A KEGG organism pathway
Organism: Rickettsia prowazekii NMRC Madrid E (Prokaryotes > Bacteria > Alphaproteobacteria > Rickettsia)
Projected from a reference pathway through KEGG orthologs, so not all of it need apply to this organism.

## Reactions
* L-Methionine => S-Adenosyl-L-methionine. Orthophosphate + Diphosphate + S-Adenosyl-L-methionine <=> ATP + L-Methionine + H2O (R00177, EC 2.5.1.6). Catalysed by S-adenosylmethionine synthetase: H374_2690.
* cis-beta-D-Glucosyl-2-hydroxycinnamate => cis-2-Hydroxycinnamate. cis-beta-D-Glucosyl-2-hydroxycinnamate + H2O <=> cis-2-Hydroxycinnamate + D-Glucose (R04998, EC 3.2.1.21). Catalysed by beta-glucosidase: H374_3490.

The pathway described above: Biosynthesis of various plant secondary metabolites - Rickettsia prowazekii NMRC Madrid E
KEGG pathway rpn00999
Class: Metabolism > Biosynthesis of other secondary metabolites
